Coenzyme B12 biosynthesis in Salinibacter ruber DSM 13855
Subsystem of Salinibacter_ruber_DSM_13855_SEED_model (yw595/SEED), a genome-scale metabolic model of Salinibacter ruber DSM 13855. It holds 6 reactions and 2 genes.

1. ATP:cobinamide Cobeta-adenosyltransferase, EC 2.5.1.17
   ATP + Cobinamide <=> Triphosphate + Adenosyl cobinamide  (cytosol)
   Genes: peg.1211

2. ATP:cob(I)yrinic acid-a,c-diamide Cobeta-adenosyltransferase, EC 2.5.1.17
   ATP + Cob(I)yrinate diamide <=> Triphosphate + Adenosyl cobyrinate diamide  (cytosol)
   Genes: peg.1211

3. cob(I)alamin adenosyltransferase, EC 2.5.1.17
   ATP + Cbl <=> Calomide + Triphosphate  (cytosol)
   Genes: peg.1211

4. S-Adenosyl-L-methionine:1-precorrin-6Y C5,15-methyltransferase, EC 2.1.1.132
   2 S-Adenosyl-L-methionine + Precorrin 6B <=> CO2 + 2 S-Adenosyl-homocysteine + 2 H+ + Precorrin 8  (cytosol)
   Genes: peg.2109

5. rxn07588, EC 2.1.1.-, 2.1.1.132
   S-Adenosyl-L-methionine + Cobalt-precorrin 6B <=> S-Adenosyl-homocysteine + H+ + Cobalt-precorrin 7  (cytosol)
   Genes: peg.2109

6. rxn07589, EC 2.1.1.196
   S-Adenosyl-L-methionine + Cobalt-precorrin 7 <=> CO2 + S-Adenosyl-homocysteine + Cobalt-precorrin 8  (cytosol)
   Genes: peg.2109